reductive TCA cycle II in an organism that the file does not name
Subsystem of halo_metacycmodel_100 (Halo-GEM), a genome-scale metabolic model of an organism that the file does not name. It holds 6 reactions and 10 genes.

reaction | equation | compartment | EC | gene rule | PMID
fumarase;fumarate hydratase;fumarase C;fumarase A;fumarase B | (S)-malate ⇌ fumarate + H2O | system | 4.2.1.2 | TD01GL001658 or TD01GL001890 | -
fumarate reductase | fumarate + MQH2 ⇌ Menaquinones + succinate | system | 1.3.5.4 | TD01GL002096 or TD01GL002097 | -
succinyl-CoA synthetase (ADP-forming);succinate-CoA ligase;Succinyl-CoA ligase;succinyl-CoA ligase | ATP + CoA + succinate ⇌ ADP + phosphate + succinyl-CoA | system | 6.2.1.5 | TD01GL001061 or TD01GL001062 | -
citrate hydro-lyase;citrate dehydratase;citrate hydro-lyase (cis-aconitate-forming);aconitase;aconitate hydratase;Cytoplasmic aconitate hydratase | citrate ⇌ cis-aconitate + H2O | system | - | TD01GL001250 or TD01GL001686 or TD01GL003213 | -
D-threo-isocitrate hydro-lyase (cis-aconitate-forming);aconitate hydratase;aconitase | cis-aconitate + H2O ⇌ D-threo-isocitrate | system | - | TD01GL001686 or TD01GL003213 | -
malate dehydrogenase;malate dehydrogenase (NAD-linked);malate dehydrogenase (NAD) | (S)-malate + NAD+ ⇌ NADH + oxaloacetate + H+ | system | 1.1.1.37 | TD01GL002551 | -

Genes: TD01GL001658, TD01GL001890, TD01GL001686, TD01GL003213, TD01GL001250, TD01GL002096, TD01GL002097, TD01GL001061, TD01GL001062, TD01GL002551